1,6-Anhydro-N-acetylmuramic Acid Recycling (PW501546)

Organism: Nevskia ramosa DSM 11499
Category: Metabolic
Propagated by homology from PW002064

Summary:
Most bacteria, including Escherichia coli, are composed of murein which protects and stabilizes the cell wall. Over half of the murein is broken down by Escherichia coli and recycled for the next generation. The main muropeptide is GlcNAc-anhydro-N-acetylmuramic acid (anhMurNAc)-l-Ala-γ-d-Glu-meso-Dap-d-Ala which enters the cytoplasm by AmpG protein. The peptide is then released from the muropeptide. 1,6-Anhydro-N-acetylmuramic acid (anhMurNAc) is recycled by its conversion to N-acetylglucosamine-phosphate (GlcNAc-P). The sugar is phosphorylated by anhydro-N-acetylmuramic acid kinase (AnmK) to produce MurNAc-P. Etherase cleaves MurNAc-P to produce N-acetyl-D-glucosamine 6-phosphate. The product can undergo further degradation or be recycled into peptidoglycan monomers. The pathway's final product is a peptidoglycan biosynthesis precursor, UDP-N-acetyl-α-D-muramate. The enzyme muropeptide ligase (mpl), attaches the recovered Ala-Glu-DAP tripeptide to the precursor UDP-N-acetyl-α-D-muramate to return to the peptide to the peptidoglycan biosynthetic pathway to synthesize the cell wall.